Metabolic pathways - Thiocystis violascens (part 6 of 7)
KEGG pathway tvi01100
Organism: Thiocystis violascens (Prokaryotes > Bacteria > other Gammaproteobacteria > Thiocystis)
Projected from a reference pathway through KEGG orthologs, so not all of it need apply to this organism.

## Further reactions
* L-Cysteine + [Enzyme]-cysteine <=> [Enzyme]-S-sulfanylcysteine. [Enzyme]-cysteine + L-Cysteine <=> [Enzyme]-S-sulfanylcysteine + L-Alanine (R07460, EC 2.8.1.7). Catalysed by cysteine desulfurase: Thivi_0485.
* Mercaptopyruvate <=> L-Cysteine. L-Cysteine + 2-Oxoglutarate <=> Mercaptopyruvate + Glutamate (R00896, EC 2.6.1.1). Catalysed by aspartate aminotransferase: Thivi_2619.
* Phosphoenolpyruvate <=> Pyruvate. Nucleoside triphosphate + Pyruvate <=> NDP + Phosphoenolpyruvate (R02320, EC 2.7.1.40). Catalysed by pyruvate kinase: Thivi_2343, Thivi_2419.
* Oxaloacetate <=> L-Aspartate. L-Aspartate + H2O + Oxygen <=> Oxaloacetate + Ammonia + Hydrogen peroxide (R00357, EC 1.4.3.16). Catalysed by L-aspartate oxidase: Thivi_0600.
* Oxaloacetate <=> Pyruvate. Oxaloacetate + 2 Sodium cation <=> Pyruvate + CO2 + 2 Sodium cation (R12212, EC 7.2.4.2). Catalysed by oxaloacetate decarboxylase (Na+ extruding) subunit alpha: Thivi_2498; oxaloacetate decarboxylase (Na+ extruding) subunit gamma: Thivi_2499; carboxybiotin decarboxylase: Thivi_2497.
* Glyoxylate <=> Glycolate. Glycolate + NAD+ <=> Glyoxylate + NADH + H+ (R00717, EC 1.1.1.29). Catalysed by glycerate dehydrogenase: Thivi_1421, Thivi_1523.
* 2-Oxoglutarate <=> Succinyl-CoA. 2-Oxoglutarate + CoA + NAD+ <=> Succinyl-CoA + CO2 + NADH + H+ (R08549, EC 1.2.1.105). Catalysed by 2-oxoglutarate dehydrogenase E1 component: Thivi_3855; dihydrolipoyl dehydrogenase: Thivi_0001, Thivi_3404; 2-oxoglutarate dehydrogenase E2 component (dihydrolipoamide succinyltransferase): Thivi_3854.
* D-Glutamate <=> D-Glutamine. D-Glutamine + H2O <=> D-Glutamate + Ammonia (R01579, EC 3.5.1.2). Catalysed by glutaminase: Thivi_1403.
* 5'-Methylthioadenosine <=> 5'-S-Methyl-5'-thioinosine. 5'-Methylthioadenosine + H2O <=> 5'-S-Methyl-5'-thioinosine + Ammonia (R09660, EC 3.5.4.31). Catalysed by 5-methylthioadenosine/S-adenosylhomocysteine deaminase: Thivi_3342.
* 5'-S-Methyl-5'-thioinosine <=> S-Methyl-5-thio-D-ribose 1-phosphate. 5'-S-Methyl-5'-thioinosine + Orthophosphate <=> Hypoxanthine + S-Methyl-5-thio-D-ribose 1-phosphate (R09668, EC 2.4.2.44). Catalysed by 5'-methylthioinosine phosphorylase: Thivi_3164.
* (S)-3-Hydroxyisobutyrate <=> (S)-Methylmalonate semialdehyde. (S)-3-Hydroxyisobutyrate + NAD+ <=> (S)-Methylmalonate semialdehyde + NADH + H+ (R05066, EC 1.1.1.31). Catalysed by 3-hydroxyisobutyrate dehydrogenase: Thivi_3087.
* (9Z,12Z,15Z)-Octadecatrienoic acid <=> Phosphatidylcholine. Phosphatidylcholine + H2O <=> 1-Acyl-sn-glycero-3-phosphocholine + (9Z,12Z,15Z)-Octadecatrienoic acid (R07859, EC 3.1.1.4). Catalysed by phospholipase A1/A2: Thivi_1372.
* (9Z,12Z,15Z)-Octadecatrienoic acid <=> Phosphatidylcholine. Phosphatidylcholine + H2O <=> 2-Acyl-sn-glycero-3-phosphocholine + (9Z,12Z,15Z)-Octadecatrienoic acid (R07860, EC 3.1.1.32). Catalysed by phospholipase A1/A2: Thivi_1372.
* L-Phenylalanine <=> 2-Phenylacetamide. L-Phenylalanine + Oxygen <=> 2-Phenylacetamide + CO2 (R00698, EC 1.11.1.21). Catalysed by catalase-peroxidase: Thivi_1729, Thivi_4494.
* Mandelonitrile <=> Prunasin. Prunasin + H2O <=> Mandelonitrile + D-Glucose (R02558, EC 3.2.1.21). Catalysed by beta-glucosidase: Thivi_0269, Thivi_4497.
* Prunasin <=> Amygdalin. Prunasin + D-Glucose <=> Amygdalin + H2O (R02985, EC 3.2.1.21). Catalysed by beta-glucosidase: Thivi_0269, Thivi_4497.
* Quercetin <=> Isoquercitrin. Isoquercitrin + H2O <=> Quercetin + beta-D-Glucose (R13065, EC 3.2.1.21). Catalysed by beta-glucosidase: Thivi_0269, Thivi_4497.
* 4-Coumaryl alcohol <=> p-Hydroxyphenyl lignin (R04007, EC 1.11.1.21). Catalysed by catalase-peroxidase: Thivi_1729, Thivi_4494.
* Coniferyl alcohol <=> Guaiacyl lignin (R02596, EC 1.11.1.21). Catalysed by catalase-peroxidase: Thivi_1729, Thivi_4494.
* Sinapyl alcohol <=> Syringyl lignin (R03919, EC 1.11.1.21). Catalysed by catalase-peroxidase: Thivi_1729, Thivi_4494.
* Itaconate <=> Itaconyl-CoA. ATP + Itaconate + CoA <=> ADP + Orthophosphate + Itaconyl-CoA (R02404, EC 6.2.1.5). Catalysed by succinyl-CoA synthetase alpha subunit: Thivi_3358; succinyl-CoA synthetase beta subunit: Thivi_3357.
* D-Fructose 6-phosphate <=> D-Fructose 1,6-bisphosphate. Diphosphate + D-Fructose 6-phosphate <=> Orthophosphate + D-Fructose 1,6-bisphosphate (R00764, EC 2.7.1.90). Catalysed by ATP-dependent phosphofructokinase / diphosphate-dependent phosphofructokinase: Thivi_3381.
* D-Ribulose 5-phosphate <=> D-Ribulose. ATP + D-Ribulose <=> ADP + D-Ribulose 5-phosphate (R01526, EC 2.7.1.47). Catalysed by D-ribulokinase: Thivi_2514.
* GTP <=> GMP. GTP + H2O <=> GMP + Diphosphate (R00426, EC 3.6.1.9). Catalysed by nucleoside triphosphate diphosphatase: Thivi_0804.
* GTP <=> Guanosine 3'-diphosphate 5'-triphosphate. ATP + GTP <=> AMP + Guanosine 3'-diphosphate 5'-triphosphate (R00429, EC 2.7.6.5). Catalysed by GTP pyrophosphokinase: Thivi_3687; GTP diphosphokinase / guanosine-3',5'-bis(diphosphate) 3'-diphosphatase: Thivi_2924, Thivi_3322.
* Guanosine 3'-diphosphate 5'-triphosphate <=> Guanosine 3',5'-bis(diphosphate). Guanosine 3'-diphosphate 5'-triphosphate + H2O <=> Guanosine 3',5'-bis(diphosphate) + Orthophosphate (R03409, EC 3.6.1.11, 3.6.1.40). Catalysed by exopolyphosphatase / guanosine-5'-triphosphate,3'-diphosphate pyrophosphatase: Thivi_3574.
* Guanosine 3',5'-bis(diphosphate) <=> GDP. Guanosine 3',5'-bis(diphosphate) + H2O <=> GDP + Diphosphate (R00336, EC 3.1.7.2). Catalysed by GTP diphosphokinase / guanosine-3',5'-bis(diphosphate) 3'-diphosphatase: Thivi_2924, Thivi_3322.
* GDP <=> GTP. GTP + Pyruvate <=> GDP + Phosphoenolpyruvate (R00430, EC 2.7.1.40). Catalysed by pyruvate kinase: Thivi_2343, Thivi_2419.
* GTP <=> 3',5'-Cyclic GMP. GTP <=> 3',5'-Cyclic GMP + Diphosphate (R00434, EC 4.6.1.1). Catalysed by adenylate cyclase: Thivi_0948.
* Guanine <=> GMP. GMP + Diphosphate <=> Guanine + 5-Phospho-alpha-D-ribose 1-diphosphate (R01229, EC 2.4.2.8). Catalysed by hypoxanthine phosphoribosyltransferase: Thivi_3162.
* Xanthine <=> Xanthosine 5'-phosphate. Xanthosine 5'-phosphate + Diphosphate <=> Xanthine + 5-Phospho-alpha-D-ribose 1-diphosphate (R02142, EC 2.4.2.8). Catalysed by hypoxanthine phosphoribosyltransferase: Thivi_3162.
* Xanthosine 5'-phosphate <=> Xanthosine. Xanthosine 5'-phosphate + H2O <=> Xanthosine + Orthophosphate (R02719, EC 3.1.3.5). Catalysed by 5'-nucleotidase: Thivi_3962; 5'/3'-nucleotidase: Thivi_0481; 5'-nucleotidase / UDP-sugar diphosphatase: Thivi_1901.
* Xanthosine <=> Xanthine. Xanthosine + Orthophosphate <=> Xanthine + alpha-D-Ribose 1-phosphate (R02297, EC 2.4.2.1). Catalysed by purine/pyrimidine-nucleoside phosphorylase: Thivi_2281.
* dGTP <=> dGMP. dGTP + H2O <=> dGMP + Diphosphate (R01855, EC 3.6.1.-). Catalysed by XTP/dITP diphosphohydrolase: Thivi_3328.
* Deoxyguanosine <=> dGMP. dGMP + H2O <=> Deoxyguanosine + Orthophosphate (R01968, EC 3.1.3.5). Catalysed by 5'-nucleotidase: Thivi_3962; 5'/3'-nucleotidase: Thivi_0481; 5'-nucleotidase / UDP-sugar diphosphatase: Thivi_1901.
* GTP <=> dGTP. GTP + Formate <=> dGTP + CO2 + H2O (R11633, EC 1.1.98.6). Catalysed by ribonucleoside-triphosphate reductase (formate): Thivi_1855.
* Dihydrofolate <=> Folate. Dihydrofolate + NAD+ <=> Folate + NADH + H+ (R02235, EC 1.5.1.3). Catalysed by dihydrofolate reductase: Thivi_0961.
* Folate <=> Tetrahydrofolate. Tetrahydrofolate + 2 NAD+ <=> Folate + 2 NADH + 2 H+ (R00937, EC 1.5.1.3). Catalysed by dihydrofolate reductase: Thivi_0961.
* Folinic acid <=> 5,10-Methenyltetrahydrofolate. ATP + Folinic acid + H+ <=> ADP + Orthophosphate + 5,10-Methenyltetrahydrofolate (R02301, EC 6.3.3.2). Catalysed by 5-formyltetrahydrofolate cyclo-ligase: Thivi_3390.
* Tetrahydrofolate <=> 10-Formyltetrahydrofolate. L-Methionyl-tRNA + 10-Formyltetrahydrofolate <=> Tetrahydrofolate + N-Formylmethionyl-tRNA (R03940, EC 2.1.2.9). Catalysed by methionyl-tRNA formyltransferase: Thivi_3197.
* Tetrahydrofolate <=> 5,10-Methenyltetrahydrofolate. 5'-Phosphoribosylglycinamide + 5,10-Methenyltetrahydrofolate + H2O <=> 5'-Phosphoribosyl-N-formylglycinamide + Tetrahydrofolate (R04326, EC 2.1.2.2). Catalysed by phosphoribosylglycinamide formyltransferase 1: Thivi_1140.
* Folate <=> Tetrahydrofolate. Tetrahydrofolate + 2 NADP+ <=> Folate + 2 NADPH + 2 H+ (R00940, EC 1.5.1.3). Catalysed by dihydrofolate reductase: Thivi_0961.
* Dihydrofolate <=> Folate. Dihydrofolate + NADP+ <=> Folate + NADPH + H+ (R02236, EC 1.5.1.3). Catalysed by dihydrofolate reductase: Thivi_0961.
* L-Methionine <=> Methanethiol. O-Acetyl-L-homoserine + Methanethiol <=> L-Methionine + Acetate (R00651, EC 2.5.1.49). Catalysed by O-acetylhomoserine (thiol)-lyase: Thivi_4020.
* P1,P4-Bis(5'-adenosyl)tetraphosphate <=> ADP. P1,P4-Bis(5'-adenosyl)tetraphosphate + H2O <=> 2 ADP (R00125, EC 3.6.1.41). Catalysed by bis(5'-nucleosyl)-tetraphosphatase (symmetrical): Thivi_0467.
* Adenosine <=> Adenine. Adenosine + Orthophosphate <=> Adenine + alpha-D-Ribose 1-phosphate (R01561, EC 2.4.2.1). Catalysed by purine-nucleoside/S-methyl-5'-thioadenosine phosphorylase / adenosine deaminase: Thivi_3364; purine/pyrimidine-nucleoside phosphorylase: Thivi_2281.
* AMP <=> Adenine. AMP + Diphosphate <=> Adenine + 5-Phospho-alpha-D-ribose 1-diphosphate (R00190, EC 2.4.2.7). Catalysed by adenine phosphoribosyltransferase: Thivi_4449.
* ATP <=> AMP. ATP + H2O <=> AMP + Diphosphate (R00087, EC 3.6.1.9). Catalysed by nucleoside triphosphate diphosphatase: Thivi_0804.
* ATP <=> 3',5'-Cyclic AMP. ATP <=> 3',5'-Cyclic AMP + Diphosphate (R00089, EC 4.6.1.1). Catalysed by adenylate cyclase: Thivi_0948.
* 3',5'-Cyclic AMP <=> AMP. 3',5'-Cyclic AMP + H2O <=> AMP (R00191, EC 3.1.4.53). Catalysed by 3',5'-cyclic-AMP phosphodiesterase: Thivi_0500.
* dATP <=> dADP. dATP + Pyruvate <=> dADP + Phosphoenolpyruvate (R01138, EC 2.7.1.40). Catalysed by pyruvate kinase: Thivi_2343, Thivi_2419.
* dADP <=> dAMP. ATP + dAMP <=> ADP + dADP (R01547, EC 2.7.4.3). Catalysed by adenylate kinase: Thivi_0620.
* dAMP <=> Deoxyadenosine. dAMP + H2O <=> Deoxyadenosine + Orthophosphate (R02088, EC 3.1.3.5). Catalysed by 5'-nucleotidase: Thivi_3962; 5'/3'-nucleotidase: Thivi_0481; 5'-nucleotidase / UDP-sugar diphosphatase: Thivi_1901.
* ATP <=> dATP. ATP + Formate <=> dATP + CO2 + H2O (R11634, EC 1.1.98.6). Catalysed by ribonucleoside-triphosphate reductase (formate): Thivi_1855.
* Sulfite <=> Sulfate. Sulfite + Quinone + H2O <=> Sulfate + Hydroquinone (R11487, EC 1.8.5.6). Catalysed by sulfite dehydrogenase (quinone) subunit SoeA: Thivi_4531; sulfite dehydrogenase (quinone) subunit SoeB: Thivi_4532; sulfite dehydrogenase (quinone) subunit SoeC: Thivi_4533.
* S-Methyl-5-thio-D-ribulose 1-phosphate <=> S-Methyl-1-thio-D-xylulose 5-phosphate (R12718, EC 5.3.3.23). Catalysed by S-methyl-5-thioribulose 1-phosphate isomerase: Thivi_3125.
* Phytyl diphosphate <=> Geranylgeranyl diphosphate. Geranylgeranyl diphosphate + 3 H+ + 3 NADPH <=> Phytyl diphosphate + 3 NADP+ (R02063, EC 1.3.1.83). Catalysed by geranylgeranyl diphosphate/geranylgeranyl-bacteriochlorophyllide a reductase: Thivi_2414.
* 1-(5'-Phosphoribosyl)-5-amino-4-imidazolecarboxamide <=> 5-Amino-4-imidazolecarboxyamide. 1-(5'-Phosphoribosyl)-5-amino-4-imidazolecarboxamide + Diphosphate <=> 5-Amino-4-imidazolecarboxyamide + 5-Phospho-alpha-D-ribose 1-diphosphate (R04378, EC 2.4.2.7). Catalysed by adenine phosphoribosyltransferase: Thivi_4449.
* IMP <=> Hypoxanthine. IMP + Diphosphate <=> Hypoxanthine + 5-Phospho-alpha-D-ribose 1-diphosphate (R01132, EC 2.4.2.8). Catalysed by hypoxanthine phosphoribosyltransferase: Thivi_3162.
* all-trans-Neurosporene <=> Chloroxanthin. all-trans-Neurosporene + H2O <=> Chloroxanthin (R07532, EC 4.2.1.131). Catalysed by carotenoid 1,2-hydratase: Thivi_2016.
* Chloroxanthin <=> 3,4-Dihydrospheroidene. Chloroxanthin + S-Adenosyl-L-methionine <=> 3,4-Dihydrospheroidene + S-Adenosyl-L-homocysteine (R07533, EC 2.1.1.210). Catalysed by demethylspheroidene O-methyltransferase: Thivi_2013.
* Chloroxanthin <=> Demethylspheroidene (R07534, EC 1.3.99.27). Catalysed by 1-hydroxycarotenoid 3,4-desaturase: Thivi_2015.
* Demethylspheroidene <=> Spheroidene. Demethylspheroidene + S-Adenosyl-L-methionine <=> Spheroidene + S-Adenosyl-L-homocysteine (R07535, EC 2.1.1.210). Catalysed by demethylspheroidene O-methyltransferase: Thivi_2013.
* Spheroidene <=> Hydroxyspheroidene. Spheroidene + H2O <=> Hydroxyspheroidene (R07536, EC 4.2.1.131). Catalysed by carotenoid 1,2-hydratase: Thivi_2016.
* Spheroidenone <=> Hydroxyspheroidenone. Spheroidenone + H2O <=> Hydroxyspheroidenone (R07539, EC 4.2.1.131). Catalysed by carotenoid 1,2-hydratase: Thivi_2016.
* Dimethylallyl diphosphate <=> tRNA containing 6-isopentenyladenosine. Dimethylallyl diphosphate + tRNA adenine <=> Diphosphate + tRNA containing 6-isopentenyladenosine (R01122, EC 2.5.1.75). Catalysed by tRNA dimethylallyltransferase: Thivi_0408.
* D-Fructose <=> D-Fructose 6-phosphate. ATP + D-Fructose <=> ADP + D-Fructose 6-phosphate (R00760, EC 2.7.1.4). Catalysed by fructokinase: Thivi_1156.
* D-Fructose 1-phosphate <=> Glycerone phosphate. D-Fructose 1-phosphate <=> Glycerone phosphate + D-Glyceraldehyde (R02568, EC 4.1.2.13). Catalysed by fructose-bisphosphate aldolase, class II: Thivi_2341.
* D-Mannose <=> D-Mannose 6-phosphate. Protein N(pi)-phospho-L-histidine + D-Mannose <=> Protein histidine + D-Mannose 6-phosphate (R02630, EC 2.7.1.191). Catalysed by mannose PTS system EIIA component: Thivi_2240.
* beta-D-Glucose <=> beta-D-Glucose 6-phosphate. ATP + beta-D-Glucose <=> ADP + beta-D-Glucose 6-phosphate (R01600, EC 2.7.1.2). Catalysed by glucokinase: Thivi_4581.
* alpha-D-Glucose 6-phosphate <=> alpha-D-Glucose. Protein N(pi)-phospho-L-histidine + D-Glucose <=> Protein histidine + alpha-D-Glucose 6-phosphate (R02738, EC 2.7.1.199). Catalysed by glucose PTS system EIICB or EIICBA component: Thivi_0263.
* CTP <=> CMP. CTP + H2O <=> CMP + Diphosphate (R00515, EC 3.6.1.9, 3.6.1.-). Catalysed by nucleoside triphosphate diphosphatase: Thivi_0804; nucleoside triphosphate pyrophosphatase: Thivi_4099.
* CMP <=> Cytidine. CMP + H2O <=> Cytidine + Orthophosphate (R00511, EC 3.1.3.5). Catalysed by 5'-nucleotidase: Thivi_3962; 5'/3'-nucleotidase: Thivi_0481; 5'-nucleotidase / UDP-sugar diphosphatase: Thivi_1901.
* Cytidine <=> Cytosine. Cytidine + Orthophosphate <=> Cytosine + alpha-D-Ribose 1-phosphate (R02296, EC 2.4.2.2). Catalysed by purine/pyrimidine-nucleoside phosphorylase: Thivi_2281.
* CDP <=> CMP. ATP + CMP <=> ADP + CDP (R00512, EC 2.7.4.25). Catalysed by CMP/dCMP kinase: Thivi_0302.
* dCTP <=> dUTP. dCTP + H2O <=> dUTP + Ammonia (R02325, EC 3.5.4.13). Catalysed by dCTP deaminase: Thivi_3040.
* dUDP <=> dUMP. ATP + dUMP <=> ADP + dUDP (R02098, EC 2.7.4.9). Catalysed by dTMP kinase: Thivi_0023.
* dUTP <=> UTP. UTP + Formate <=> dUTP + CO2 + H2O (R11635, EC 1.1.98.6). Catalysed by ribonucleoside-triphosphate reductase (formate): Thivi_1855.
* CTP <=> dCTP. CTP + Formate <=> dCTP + CO2 + H2O (R11636, EC 1.1.98.6). Catalysed by ribonucleoside-triphosphate reductase (formate): Thivi_1855.
* Glutaconyl-1-CoA <=> Crotonoyl-CoA. Glutaconyl-1-CoA <=> Crotonoyl-CoA + CO2 (R03028, EC 1.3.8.6, 7.2.4.5). Catalysed by carboxybiotin decarboxylase: Thivi_2497.
* L-Serine <=> 5,10-Methylenetetrahydromethanopterin. L-Serine + 5,6,7,8-Tetrahydromethanopterin <=> 5,10-Methylenetetrahydromethanopterin + Glycine + H2O (R09099, EC 2.1.2.1). Catalysed by glycine hydroxymethyltransferase: Thivi_1030.
* D-Glycerate <=> 2-Hydroxy-3-oxopropanoate. D-Glycerate + NAD+ <=> 2-Hydroxy-3-oxopropanoate + NADH + H+ (R01745, EC 1.1.1.60). Catalysed by 2-hydroxy-3-oxopropionate reductase: Thivi_0676.
* D-Glycerate <=> 2-Hydroxy-3-oxopropanoate. D-Glycerate + NADP+ <=> 2-Hydroxy-3-oxopropanoate + NADPH + H+ (R01747, EC 1.1.1.60). Catalysed by 2-hydroxy-3-oxopropionate reductase: Thivi_0676.
* N-Acetyl-D-glucosamine <=> N-Acetyl-alpha-D-glucosamine 1-phosphate. N-Acetyl-D-glucosamine + ATP <=> N-Acetyl-alpha-D-glucosamine 1-phosphate + ADP (R08968, EC 2.7.1.162, 2.7.1.-). Catalysed by N-acetylmuramate 1-kinase: Thivi_1120.
* Chitobiose <=> N-Acetyl-D-glucosamine. Chitobiose + H2O <=> 2 N-Acetyl-D-glucosamine (R00022, EC 3.2.1.52). Catalysed by beta-N-acetylhexosaminidase: Thivi_3161.
* Uroporphyrinogen I <=> Coproporphyrinogen I. Uroporphyrinogen I <=> Coproporphyrinogen I + 4 CO2 (R04972, EC 4.1.1.37). Catalysed by uroporphyrinogen decarboxylase: Thivi_2894.
* Protoporphyrin <=> Magnesium protoporphyrin. ATP + Protoporphyrin + Magnesium cation + H2O <=> ADP + Orthophosphate + Magnesium protoporphyrin + 2 H+ (R03877, EC 6.6.1.1). Catalysed by magnesium chelatase subunit H: Thivi_2408; magnesium chelatase subunit D: Thivi_1845; magnesium chelatase subunit I: Thivi_1846.
* Magnesium protoporphyrin <=> Magnesium protoporphyrin monomethyl ester. S-Adenosyl-L-methionine + Magnesium protoporphyrin <=> S-Adenosyl-L-homocysteine + Magnesium protoporphyrin monomethyl ester (R04237, EC 2.1.1.11). Catalysed by magnesium-protoporphyrin O-methyltransferase: Thivi_2406.
* Divinylprotochlorophyllide <=> Protochlorophyllide. Divinylprotochlorophyllide + 2 H+ <=> Protochlorophyllide (R06271). Catalysed by divinyl protochlorophyllide a 8-vinyl-reductase: Thivi_2399.
* Chlorophyllide <=> Chlorophyll a. Chlorophyllide + Phytyl diphosphate <=> Chlorophyll a + Diphosphate (R06284, EC 2.5.1.62). Catalysed by chlorophyll/bacteriochlorophyll a synthase: Thivi_2413.
* Protochlorophyllide <=> Chlorophyllide. Chlorophyllide + Oxidized ferredoxin + 2 ADP + 2 Orthophosphate <=> Protochlorophyllide + Reduced ferredoxin + 2 ATP + 2 H2O (R06282, EC 1.3.7.7). Catalysed by light-independent protochlorophyllide reductase subunit L: Thivi_2407; light-independent protochlorophyllide reductase subunit N: Thivi_2410; light-independent protochlorophyllide reductase subunit B: Thivi_2409.
* Divinylprotochlorophyllide <=> Protochlorophyllide. Protochlorophyllide + 2 Oxidized ferredoxin <=> Divinylprotochlorophyllide + 2 Reduced ferredoxin + 2 H+ (R11519, EC 1.3.7.13). Catalysed by 3,8-divinyl protochlorophyllide a 8-vinyl-reductase (ferredoxin): Thivi_1847.
* Hydroxyproline <=> L-1-Pyrroline-3-hydroxy-5-carboxylate. Hydroxyproline + NAD+ <=> L-1-Pyrroline-3-hydroxy-5-carboxylate + NADH + H+ (R03291, EC 1.5.1.2). Catalysed by pyrroline-5-carboxylate reductase: Thivi_3330.
* Hydroxyproline <=> L-1-Pyrroline-3-hydroxy-5-carboxylate. Hydroxyproline + NADP+ <=> L-1-Pyrroline-3-hydroxy-5-carboxylate + NADPH + H+ (R03293, EC 1.5.1.2). Catalysed by pyrroline-5-carboxylate reductase: Thivi_3330.
* alpha-D-Ribose 1-phosphate <=> D-Ribose 5-phosphate (R01057, EC 5.4.2.2). Catalysed by phosphoglucomutase: Thivi_0618.
* UMP <=> UTP. UTP + H2O <=> UMP + Diphosphate (R00662, EC 3.6.1.9, 3.6.1.-). Catalysed by nucleoside triphosphate diphosphatase: Thivi_0804; nucleoside triphosphate pyrophosphatase: Thivi_4099.
* UMP <=> Uridine. UMP + H2O <=> Uridine + Orthophosphate (R00963, EC 3.1.3.5). Catalysed by 5'-nucleotidase: Thivi_3962; 5'/3'-nucleotidase: Thivi_0481; 5'-nucleotidase / UDP-sugar diphosphatase: Thivi_1901.
* UMP <=> Uracil. UMP + Diphosphate <=> Uracil + 5-Phospho-alpha-D-ribose 1-diphosphate (R00966, EC 2.4.2.9). Catalysed by pyrimidine operon attenuation protein / uracil phosphoribosyltransferase: Thivi_3313.
* Riboflavin <=> FMN. FMN + H2O <=> Riboflavin + Orthophosphate (R00548, EC 3.1.3.102). Catalysed by FMN hydrolase / 5-amino-6-(5-phospho-D-ribitylamino)uracil phosphatase: Thivi_3841.
* Thiamin diphosphate <=> Thiamin monophosphate. Thiamin diphosphate + H2O <=> Thiamin monophosphate + Orthophosphate (R00615, EC 3.6.1.-). Catalysed by ribosome biogenesis GTPase / thiamine phosphate phosphatase: Thivi_1656, Thivi_4069.
* Thiamin diphosphate <=> Thiamin triphosphate. Thiamin diphosphate + ADP <=> Thiamin triphosphate + AMP (R11319, EC 2.7.4.3). Catalysed by adenylate kinase: Thivi_0620.
* Inositol 1-phosphate <=> myo-Inositol. Inositol 1-phosphate + H2O <=> myo-Inositol + Orthophosphate (R01185, EC 3.1.3.25). Catalysed by myo-inositol-1(or 4)-monophosphatase: Thivi_2630, Thivi_3149.
* Triacylated phosphatidyl-myo-inositol monomannoside <=> Triacylated phosphatidyl-myo-inositol dimannoside. GDP-D-mannose + Triacylated phosphatidyl-myo-inositol monomannoside <=> GDP + Triacylated phosphatidyl-myo-inositol dimannoside (R12041, EC 2.4.1.346). Catalysed by phosphatidyl-myo-inositol dimannoside synthase: Thivi_0136, Thivi_4065.
* Phosphatidyl-myo-inositol monomannoside <=> Phosphatidyl-myo-inositol dimannoside. GDP-D-mannose + Phosphatidyl-myo-inositol monomannoside <=> GDP + Phosphatidyl-myo-inositol dimannoside (R12040, EC 2.4.1.346). Catalysed by phosphatidyl-myo-inositol dimannoside synthase: Thivi_0136, Thivi_4065.
* Menaquinone <=> Menaquinol. Menaquinone + H+ + NADH <=> Menaquinol + NAD+ (R02964, EC 1.6.5.2). Catalysed by NAD(P)H dehydrogenase (quinone): Thivi_1136.
* 2-Polyprenyl-6-methoxyphenol <=> 2-Polyprenyl-6-methoxy-1,4-benzoquinone. 2-Polyprenyl-6-methoxyphenol + Oxygen <=> 2-Polyprenyl-6-methoxy-1,4-benzoquinone + H2O (R08773, EC 1.14.13.-). Catalysed by 2-octaprenyl-6-methoxyphenol hydroxylase: Thivi_3384.
* 2-Polyprenyl-6-methoxy-1,4-benzoquinone <=> 2-Polyprenyl-3-methyl-6-methoxy-1,4-benzoquinone. 2-Polyprenyl-6-methoxy-1,4-benzoquinone + S-Adenosyl-L-methionine <=> 2-Polyprenyl-3-methyl-6-methoxy-1,4-benzoquinone + S-Adenosyl-L-homocysteine (R08774). Catalysed by demethylmenaquinone methyltransferase / 2-methoxy-6-polyprenyl-1,4-benzoquinol methylase: Thivi_1732, Thivi_2246.
* 2-Polyprenyl-3-methyl-6-methoxy-1,4-benzoquinone <=> 2-Polyprenyl-3-methyl-5-hydroxy-6-methoxy-1,4-benzoquinone. 2-Polyprenyl-3-methyl-6-methoxy-1,4-benzoquinone + Reduced acceptor + Oxygen <=> 2-Polyprenyl-3-methyl-5-hydroxy-6-methoxy-1,4-benzoquinone + Acceptor + H2O (R08775, EC 1.14.13.-). Catalysed by 3-demethoxyubiquinol 3-hydroxylase: Thivi_3596.
* Links Ubiquinol and Ubiquinone. 2 Ubiquinol + Oxygen + 4 H+ <=> 2 Ubiquinone + 2 H2O + 4 H+ (R11325, EC 7.1.1.7). Catalysed by cytochrome bd ubiquinol oxidase subunit I: Thivi_0258; cytochrome bd ubiquinol oxidase subunit II: Thivi_0257.
* meso-2,6-Diaminoheptanedioate <=> UDP-N-acetylmuramoyl-L-alanyl-gamma-D-glutamyl-meso-2,6-diaminopimelate. ATP + UDP-N-acetylmuramoyl-L-alanyl-D-glutamate + meso-2,6-Diaminoheptanedioate <=> ADP + Orthophosphate + UDP-N-acetylmuramoyl-L-alanyl-gamma-D-glutamyl-meso-2,6-diaminopimelate (R02788, EC 6.3.2.13). Catalysed by UDP-N-acetylmuramoyl-L-alanyl-D-glutamate--2,6-diaminopimelate ligase: Thivi_3779.
* UDP-N-acetylmuramoyl-L-alanyl-gamma-D-glutamyl-meso-2,6-diaminopimelate <=> UDP-N-acetylmuramoyl-L-alanyl-D-glutamyl-6-carboxy-L-lysyl-D-alanyl-D-alanine. ATP + UDP-N-acetylmuramoyl-L-alanyl-gamma-D-glutamyl-meso-2,6-diaminopimelate + D-Alanyl-D-alanine <=> ADP + Orthophosphate + UDP-N-acetylmuramoyl-L-alanyl-D-glutamyl-6-carboxy-L-lysyl-D-alanyl-D-alanine (R04617, EC 6.3.2.10). Catalysed by UDP-N-acetylmuramoyl-tripeptide--D-alanyl-D-alanine ligase: Thivi_2323.
* UDP-N-acetylmuramoyl-L-alanyl-D-glutamyl-6-carboxy-L-lysyl-D-alanyl-D-alanine <=> Undecaprenyl-diphospho-N-acetylmuramoyl-L-alanyl-D-glutamyl-meso-2,6-diaminopimeloyl-D-alanyl-D-alanine. UDP-N-acetylmuramoyl-L-alanyl-D-glutamyl-6-carboxy-L-lysyl-D-alanyl-D-alanine + di-trans,poly-cis-Undecaprenyl phosphate <=> UMP + Undecaprenyl-diphospho-N-acetylmuramoyl-L-alanyl-D-glutamyl-meso-2,6-diaminopimeloyl-D-alanyl-D-alanine (R05630, EC 2.7.8.13). Catalysed by phospho-N-acetylmuramoyl-pentapeptide-transferase: Thivi_2322.
* Undecaprenyl-diphospho-N-acetylmuramoyl-L-alanyl-D-glutamyl-meso-2,6-diaminopimeloyl-D-alanyl-D-alanine <=> Undecaprenyl-diphospho-N-acetylmuramoyl-(N-acetylglucosamine)-L-alanyl-D-glutamyl-meso-2,6-diaminopimeloyl-D-alanyl-D-alanine. Undecaprenyl-diphospho-N-acetylmuramoyl-L-alanyl-D-glutamyl-meso-2,6-diaminopimeloyl-D-alanyl-D-alanine + UDP-N-acetyl-alpha-D-glucosamine <=> Undecaprenyl-diphospho-N-acetylmuramoyl-(N-acetylglucosamine)-L-alanyl-D-glutamyl-meso-2,6-diaminopimeloyl-D-alanyl-D-alanine + UDP (R05032, EC 2.4.1.227). Catalysed by UDP-N-acetylglucosamine--N-acetylmuramyl-(pentapeptide) pyrophosphoryl-undecaprenol N-acetylglucosamine transferase: Thivi_2319.
* UDP-glucose <=> D-Glucose 1-phosphate. UDP-glucose + H2O <=> UMP + D-Glucose 1-phosphate (R00287, EC 3.6.1.9). Catalysed by nucleoside triphosphate diphosphatase: Thivi_0804.
* Sucrose <=> D-Fructose. Sucrose + Amylose <=> D-Fructose + Amylose (R01823, EC 2.4.1.4). Catalysed by amylosucrase: Thivi_1155.
* Cellobiose <=> D-Glucose. Cellobiose + H2O <=> 2 D-Glucose (R00306, EC 3.2.1.21). Catalysed by beta-glucosidase: Thivi_0269, Thivi_4497.
* Cellodextrin <=> Cellobiose. Cellodextrin + (n-2) H2O <=> (n-2) D-Glucose + Cellobiose (R02887, EC 3.2.1.21). Catalysed by beta-glucosidase: Thivi_0269, Thivi_4497.
* beta-D-Glucoside <=> D-Glucose. beta-D-Glucoside + H2O <=> D-Glucose + ROH (R03527, EC 3.2.1.21). Catalysed by beta-glucosidase: Thivi_0269, Thivi_4497.
* O-Succinyl-L-homoserine <=> L-Homocysteine. O-Succinyl-L-homoserine + Hydrogen sulfide <=> L-Homocysteine + Succinate (R01288, EC 2.5.1.-). Catalysed by O-succinylhomoserine sulfhydrylase: Thivi_0657.
* Phenylacetyl-CoA <=> Phenylacetic acid. Phenylacetyl-CoA + H2O <=> Phenylacetic acid + CoA (R09840, EC 3.1.2.-). Catalysed by acyl-CoA thioesterase: Thivi_2827.
* 3-Hydroxyanthranilate <=> Cinnavalininate. 2 3-Hydroxyanthranilate + 4 Oxygen <=> Cinnavalininate + 2 Superoxide + 2 Hydrogen peroxide + 2 H+ (R02670, EC 1.11.1.21). Catalysed by catalase-peroxidase: Thivi_1729, Thivi_4494.
* Nicotinate D-ribonucleotide <=> Deamino-NAD+. Deamino-NAD+ + H2O <=> AMP + Nicotinate D-ribonucleotide (R03004, EC 3.6.1.9). Catalysed by nucleoside triphosphate diphosphatase: Thivi_0804.
* Nicotinate D-ribonucleotide <=> Nicotinate D-ribonucleoside. Nicotinate D-ribonucleotide + H2O <=> Nicotinate D-ribonucleoside + Orthophosphate (R03346, EC 3.1.3.5). Catalysed by 5'-nucleotidase: Thivi_3962; 5'/3'-nucleotidase: Thivi_0481; 5'-nucleotidase / UDP-sugar diphosphatase: Thivi_1901.
* NAD+ <=> NADP+. ATP + NAD+ <=> ADP + NADP+ (R00104, EC 2.7.1.23). Catalysed by NAD+ kinase: Thivi_4594.
* NAD+ <=> NADP+. NADPH + NAD+ <=> NADP+ + NADH (R00112, EC 1.6.1.1). Catalysed by NAD(P) transhydrogenase: Thivi_3370.
* NAD+ <=> NADP+. NADPH + NAD+ + H+ <=> NADP+ + NADH + H+ (R13176, EC 7.1.1.1). Catalysed by proton-translocating NAD(P)+ transhydrogenase subunit alpha: Thivi_1358, Thivi_1359; proton-translocating NAD(P)+ transhydrogenase subunit beta: Thivi_1357.
* dGDP <=> dGTP. dGTP + Pyruvate <=> dGDP + Phosphoenolpyruvate (R01858, EC 2.7.1.40). Catalysed by pyruvate kinase: Thivi_2343, Thivi_2419.
* dGDP <=> dGMP. ATP + dGMP <=> ADP + dGDP (R02090, EC 2.7.4.8). Catalysed by guanylate kinase: Thivi_3324.
* dCDP <=> dCMP. ATP + dCMP <=> ADP + dCDP (R01665, EC 2.7.4.25). Catalysed by CMP/dCMP kinase: Thivi_0302.
* L-Alanine <=> D-Alanine (R00401, EC 5.1.1.1). Catalysed by alanine racemase: Thivi_3766.
* L-Citrulline <=> L-Arginine. L-Arginine + H2O <=> L-Citrulline + Ammonia (R00552, EC 3.5.3.6). Catalysed by arginine deiminase: Thivi_1392.
* Indole <=> L-Tryptophan. L-Serine + Indole <=> L-Tryptophan + H2O (R00674, EC 4.2.1.20). Catalysed by tryptophan synthase alpha chain: Thivi_0916; tryptophan synthase beta chain: Thivi_0917; tryptophan synthase beta chain: Thivi_0558.
* Pyridoxal phosphate <=> Pyridoxamine phosphate. Pyridoxamine phosphate + H2O + Oxygen <=> Pyridoxal phosphate + Ammonia + Hydrogen peroxide (R00277, EC 1.4.3.5). Catalysed by pyridoxamine 5'-phosphate oxidase: Thivi_3994.
* Thymine <=> Thymidine. Thymidine + Orthophosphate <=> Thymine + 2-Deoxy-D-ribose 1-phosphate (R01570, EC 2.4.2.2). Catalysed by purine/pyrimidine-nucleoside phosphorylase: Thivi_2281.
* dTTP <=> dTMP. dTTP + H2O <=> dTMP + Diphosphate (R11323, EC 3.6.1.9, 3.6.1.-). Catalysed by nucleoside triphosphate diphosphatase: Thivi_0804; nucleoside triphosphate pyrophosphatase: Thivi_4099.
* Thymidine <=> dTMP. dTMP + H2O <=> Thymidine + Orthophosphate (R01569, EC 3.1.3.5). Catalysed by 5'-nucleotidase: Thivi_3962; 5'/3'-nucleotidase: Thivi_0481; 5'-nucleotidase / UDP-sugar diphosphatase: Thivi_1901.
* 7,8-Diaminononanoate <=> 8-Amino-7-(carboxyamino)nonanoate. 7,8-Diaminononanoate + CO2 <=> 8-Amino-7-(carboxyamino)nonanoate (R12933, EC 6.3.3.3). Catalysed by dethiobiotin synthetase: Thivi_1766.
* Biotin <=> Biotinyl-5'-AMP. ATP + Biotin <=> Diphosphate + Biotinyl-5'-AMP (R01074, EC 6.3.4.15). Catalysed by BirA family transcriptional regulator, biotin operon repressor / biotin---[acetyl-CoA-carboxylase] ligase: Thivi_0684.
* Biotinyl-5'-AMP <=> Holo-[carboxylase]. Biotinyl-5'-AMP + Apo-[carboxylase] <=> AMP + Holo-[carboxylase] (R05145, EC 6.3.4.15). Catalysed by BirA family transcriptional regulator, biotin operon repressor / biotin---[acetyl-CoA-carboxylase] ligase: Thivi_0684.
* Urea <=> HCO3-. Urea + 2 H2O <=> HCO3- + 2 Ammonia (R13420, EC 3.5.1.5). Catalysed by urease subunit alpha: Thivi_2083; urease subunit beta: Thivi_2084; urease subunit gamma: Thivi_2085.
* HCO3- <=> CO2. HCO3- + H+ <=> CO2 + H2O (R10092, EC 4.2.1.1). Catalysed by carbonic anhydrase: Thivi_2974; carbonic anhydrase: Thivi_1754, Thivi_4491.
* alpha-Maltose 1-phosphate <=> Amylose. alpha-Maltose 1-phosphate + Amylose(n) <=> Orthophosphate + Amylose(n+2) (R09994, EC 2.4.99.16). Catalysed by starch synthase (maltosyl-transferring): Thivi_3275.
